One subsystem of Bacteroides ovatus ATCC 8483 (cgj-tang/MAMBO_MCMC_run), a genome-scale metabolic model of Bacteroides ovatus ATCC 8483: 62 reactions and 106 genes.
The model file names no subsystems; reactions are grouped by the subsystem or pathway that their identifiers have in BiGG, VMH, KEGG or MetaCyc, so a group may be only a fragment of its pathway.

reaction | equation | compartment | EC | gene rule | PMID
S-Propane-1,2-diol facilitated transport | (S)-propane-1,2-diol [extracellular] ⇌ (S)-propane-1,2-diol [cytosol] | several | - | - | -
lacaldehyde reductase (S-propane-1,2-diol forming) | H+ + (S)-lactaldehyde + NADH ⇌ (S)-propane-1,2-diol + NAD+ | cytosol | 1.1.1.77 | 0000000.0.peg.3053 [g480] | -
5-dehydro-D-gluconate reductase | 5-Dehydro-D-gluconate + H+ + NADPH ⇌ D-gluconate + NADP+ | cytosol | 1.1.1.69 | 0000000.0.peg.1098 [g26] | -
arabinose-5-phosphate isomerase | D-ribulose 5-phosphate(2-) ⇌ D-Arabinose 5-phosphate | cytosol | 5.3.1.13 | 0000000.0.peg.1978 [g27] | -
N-Acetylneuraminate lyase | N-acetylneuraminate → N-acetyl-D-mannosamine + pyruvate | cytosol | 4.1.3.3 | 0000000.0.peg.430 [g46] | -
N-acetylglucosamine-6-phosphate deacetylase | N-acetyl-D-glucosamine 6-phosphate(2-) + H2O → acetate + D-Glucosamine 6-phosphate | cytosol | 3.5.1.25 | (0000000.0.peg.126 [g74] and 0000000.0.peg.127 [g75]) or 0000000.0.peg.2864 [g76] | -
glucosamine-6-phosphate deaminase | D-Glucosamine 6-phosphate + H2O → D-Fructose 6-phosphate + Ammonium | cytosol | 3.5.99.6 | 0000000.0.peg.1505 [g323] or 0000000.0.peg.2863 [g324] or 0000000.0.peg.4190 [g325] | -
mannose-6-phosphate isomerase | D-Mannose 6-phosphate ⇌ D-Fructose 6-phosphate | cytosol | 5.3.1.8 | 0000000.0.peg.1586 [g502] | -
alcohol dehydrogenase (methanol) | methanol + NAD+ ⇌ formaldehyde + H+ + NADH | cytosol | 1.1.1.1 | - | -
alcohol dehydrogenase (glycerol) | D-Glyceraldehyde + H+ + NADH ⇌ Glycerol + NAD+ | cytosol | 1.1.1.1 | 0000000.0.peg.2882 [g110] | -
alcohol dehydrogenase (butanol) | butanol + NAD+ ⇌ Butanal + H+ + NADH | cytosol | 1.1.1.- | 0000000.0.peg.3624 [g111] | -
altronate hydrolase | D-Altronate → 2-Dehydro-3-deoxy-D-gluconate + H2O | cytosol | 4.2.1.7 | 0000000.0.peg.3265 [g112] | -
2-dehydro-3-deoxygluconokinase | 2-Dehydro-3-deoxy-D-gluconate + ATP → 2-Dehydro-3-deoxy-D-gluconate 6-phosphate + ADP + H+ | cytosol | 2.7.1.178, 2.7.1.45 | 411476.11.peg.3263 [g238] | -
L-arabinose isomerase | L-arabinose ⇌ L-Ribulose | cytosol | 5.3.1.4 | 0000000.0.peg.1577 [g131] | -
L-ribulokinase (L-ribulose) | ATP + L-Ribulose → ADP + H+ + L-Ribulose 5-phosphate | cytosol | 2.7.1.16 | 0000000.0.peg.1576 [g666] | -
L-ribulose-phosphate 4-epimerase | L-Ribulose 5-phosphate ⇌ D-xylulose 5-phosphate(2-) | cytosol | 5.1.3.4 | 0000000.0.peg.1578 [g667] | -
Deoxyribokinase | ATP + 2-deoxy-D-ribose → 2-deoxy-D-ribose 5-phosphate(2-) + ADP + H+ | cytosol | 2.7.1.15 | 0000000.0.peg.2854 [g265] or 0000000.0.peg.743 [g266] or 0000000.0.peg.761 [g267] | -
L-fucose isomerase | L-fucose ⇌ L-fuculose | cytosol | 5.3.1.25 | 0000000.0.peg.3281 [g300] | -
L-fuculokinase | ATP + L-fuculose → ADP + L-Fuculose 1-phosphate + H+ | cytosol | 2.7.1.51 | 0000000.0.peg.3283 [g301] | -
L-fuculose 1-phosphate aldolase | L-Fuculose 1-phosphate ⇌ Dihydroxyacetone phosphate + (S)-lactaldehyde | cytosol | 4.1.2.17 | 0000000.0.peg.3282 [g302] | -
alkaline phosphatase | Dihydroxyacetone phosphate + H2O → glycerone + phosphate | cytosol | 3.1.3.1 | 0000000.0.peg.2379 [g22] or 0000000.0.peg.2978 [g23] or 0000000.0.peg.4419 [g24] | -
glycerol-3-phosphate dehydrogenase (NADP) | Glycerol 3-phosphate + NADP+ ⇌ Dihydroxyacetone phosphate + H+ + NADPH | cytosol | 1.1.1.94 | 0000000.0.peg.2719 [g320] | -
Rhamnulose-1-phosphate aldolase | L-Rhamnulose 1-phosphate ⇌ Dihydroxyacetone phosphate + (S)-lactaldehyde | cytosol | 4.1.2.19 | 0000000.0.peg.3052 [g672] | -
Tagatose-bisphosphate aldolase | D-Tagatose 1,6-biphosphate ⇌ Dihydroxyacetone phosphate + Glyceraldehyde 3-phosphate | cytosol | 4.1.2.40 | - | -
beta-fructofuranosidase | H2O + Sucrose 6-phosphate → D-Fructose + D-Glucose 6-phosphate | cytosol | 3.2.1.26 | 0000000.0.peg.3844 [g305] | -
hexokinase (D-fructose:ATP) | ATP + D-Fructose → ADP + D-Fructose 6-phosphate + H+ | cytosol | 2.7.1.1 | 0000000.0.peg.1977 [g390] or 0000000.0.peg.3836 [g391] | -
xylose isomerase | D-glucose ⇌ D-Fructose | cytosol | 5.3.1.5 | 0000000.0.peg.266 [g767] | -
phosphoglucomutase | D-Glucose 1-phosphate ⇌ D-Glucose 6-phosphate | cytosol | 5.4.2.2 | 0000000.0.peg.3656 [g612] | -
alpha,alpha-trehalose-phosphate synthase (UDP-forming) | D-Glucose 6-phosphate + UDPglucose → H+ + alpha,alpha-Trehalose 6-phosphate + UDP | cytosol | 2.4.1.15 | 0000000.0.peg.2503 [g735] | -
trehalose-phosphatase | H2O + alpha,alpha-Trehalose 6-phosphate → phosphate + Trehalose | cytosol | 3.1.3.12 | 0000000.0.peg.2503 [g735] | -
alpha,alpha-trehalase | H2O + Trehalose → 2 D-glucose | cytosol | 3.2.1.28 | - | -
a-galactosidase (melibiose) | H2O + Melibiose → D-Galactose + D-glucose | cytosol | 3.2.1.22 | 0000000.0.peg.2101 [g331] or 0000000.0.peg.2324 [g332] or 0000000.0.peg.800 [g333] or 0000000.0.peg.813 [g334] | -
glucuronate isomerase (D-glucuronate) | D-glucuronate ⇌ D-Fructuronate | cytosol | 5.3.1.12 | 0000000.0.peg.282 [g384] | -
Mannonate oxidoreductase | D-Mannonate + NAD+ ⇌ D-Fructuronate + H+ + NADH | cytosol | 1.1.1.57 | 0000000.0.peg.1206 [g504] or 0000000.0.peg.1308 [g505] | -
glucuronate isomerase (D-galacturonate) | D-Galacturonate ⇌ D-Tagaturonate | cytosol | 5.3.1.12 | 0000000.0.peg.282 [g384] | -
tagaturonate reductase | D-Altronate + NAD+ ⇌ H+ + NADH + D-Tagaturonate | cytosol | 1.1.1.58 | 0000000.0.peg.284 [g703] | -
hexokinase (D-mannose:ATP) | ATP + D-Mannose → ADP + H+ + D-Mannose 6-phosphate | cytosol | 2.7.1.7 | - | -
phosphomannomutase | D-Mannose 1-phosphate ⇌ D-Mannose 6-phosphate | cytosol | 5.4.2.8 | 0000000.0.peg.1459 [g627] | -
b-galactosidase | H2O + Lactose → D-Galactose + D-glucose | cytosol | 3.2.1.23 | (0000000.0.peg.1182 [g440] and 0000000.0.peg.2265 [g441]) or (0000000.0.peg.1541 [g442] and 0000000.0.peg.1827 [g443]) or (0000000.0.peg.1731 [g444] and 0000000.0.peg.1732 [g445] and 0000000.0.peg.472 [g446]) or (0000000.0.peg.1748 [g447] and 0000000.0.peg.1971 [g448] and 0000000.0.peg.2225 [g449]) or (0000000.0.peg.1820 [g450] and 0000000.0.peg.1821 [g451]) or (0000000.0.peg.2172 [g452] and 0000000.0.peg.2599 [g453]) or (0000000.0.peg.2189 [g454] and 0000000.0.peg.2331 [g455]) or 0000000.0.peg.2212 [g456] or 0000000.0.peg.2279 [g457] or 0000000.0.peg.2285 [g458] or 0000000.0.peg.232 [g459] or (0000000.0.peg.2348 [g460] and 0000000.0.peg.2949 [g461] and 0000000.0.peg.3716 [g462] and 0000000.0.peg.3717 [g463]) or 0000000.0.peg.2810 [g464] or 0000000.0.peg.2940 [g465] or 0000000.0.peg.2967 [g466] or 0000000.0.peg.3066 [g467] or 0000000.0.peg.400 [g468] or (0000000.0.peg.419 [g469] and 0000000.0.peg.420 [g470]) or (0000000.0.peg.4205 [g471] and 0000000.0.peg.4206 [g472] and 0000000.0.peg.4207 [g473]) or 0000000.0.peg.422 [g474] or (0000000.0.peg.4241 [g475] and 0000000.0.peg.811 [g476]) or 0000000.0.peg.4317 [g477] or 0000000.0.peg.4408 [g478] or 0000000.0.peg.4673 [g479] | -
Maltodextrin glucosidase (maltotriose) | H2O + maltotriose → D-glucose + Maltose | cytosol | 3.2.1.20 | - | -
Amylomaltase (maltotriose) | Maltose + maltotriose → D-glucose + Maltotetraose | cytosol | 2.4.1.25 | 0000000.0.peg.2692 [g114] | -
Amylomaltase (maltotetraose) | Maltose + Maltotetraose → D-glucose + maltopentaose | cytosol | 2.4.1.25 | 0000000.0.peg.2692 [g114] | -
Amylomaltase (maltopentaose) | Maltose + maltopentaose → D-glucose + Maltohexaose | cytosol | 2.4.1.25 | 0000000.0.peg.2692 [g114] | -
Amylomaltase (maltohexaose) | Maltose + Maltohexaose → D-glucose + maltoheptaose | cytosol | 2.4.1.25 | 0000000.0.peg.2692 [g114] | -
maltose O-acetyltransferase | Acetyl-CoA + Maltose ⇌ Acetyl-maltose + CoA | cytosol | 2.3.1.79 | 0000000.0.peg.1353 [g499] | -
methylmalonyl-CoA epimerase | (R)-methylmalonyl-CoA(5-) ⇌ (S)-methylmalonyl-CoA(5-) | cytosol | 5.1.99.1 | 0000000.0.peg.3783 [g524] | -
Methylmalonyl-CoA decarboxylase | H+ + (S)-methylmalonyl-CoA(5-) → CO2 + Propanoyl-CoA | cytosol | 4.1.1.9 | (0000000.0.peg.3784 [g521] and 0000000.0.peg.3787 [g522]) or 0000000.0.peg.4466 [g523] | -
Phosphate acetyltransferase | phosphate + Propanoyl-CoA → CoA + Propanoyl phosphate | cytosol | 2.3.1.8 | 0000000.0.peg.2956 [g654] | -
Propionate kinase | ADP + Propanoyl phosphate ⇌ ATP + propionate | cytosol | 2.7.2.1 | 0000000.0.peg.2957 [g45] | -
D-mannonate hydrolyase | D-Mannonate → 2-Dehydro-3-deoxy-D-gluconate + H2O | cytosol | 4.2.1.8 | 0000000.0.peg.1207 [g527] or 0000000.0.peg.1306 [g528] | -
2-Oxobutanoate formate lyase | 2-Oxobutanoate + CoA → Formate + Propanoyl-CoA | cytosol | 2.3.1.54 | 0000000.0.peg.4769 [g571] | -
Phosphofructokinase | ATP + D-Tagatose 6-phosphate → ADP + H+ + D-Tagatose 1,6-biphosphate | cytosol | 2.7.1.11 | 0000000.0.peg.1876 [g598] or 0000000.0.peg.2161 [g599] | -
Phosphoglycolate phosphatase | 2-phosphonatoglycolate(3-) + H2O → glycolate + phosphate | cytosol | 3.1.3.18 | 0000000.0.peg.4272 [g608] or 0000000.0.peg.4348 [g609] | -
ribokinase | ATP + D-ribose → ADP + H+ + alpha-D-Ribose 5-phosphate | cytosol | 2.7.1.15 | 0000000.0.peg.2854 [g265] or 0000000.0.peg.743 [g266] or 0000000.0.peg.761 [g267] | -
L-rhamnose isomerase | L-Rhamnose ⇌ L-Rhamnulose | cytosol | 5.3.1.14 | 0000000.0.peg.3050 [g669] | -
rhamnulokinase | ATP + L-Rhamnulose → ADP + H+ + L-Rhamnulose 1-phosphate | cytosol | 2.7.1.5 | 0000000.0.peg.3049 [g670] | -
sucrose hydrolyzing enzyme | H2O + Sucrose → D-Fructose + D-glucose | cytosol | 3.2.1.26 | - | -
tartronate semialdehyde reductase | 2-Hydroxy-3-oxopropanoate + H+ + NADH ⇌ D-glycerate + NAD+ | cytosol | 1.1.1.60 | - | -
UDPglucose 4-epimerase | UDPglucose ⇌ UDP-D-galactose(2-) | cytosol | 5.1.3.2 | 0000000.0.peg.210 [g743] or 0000000.0.peg.24 [g744] or 0000000.0.peg.3172 [g745] or 0000000.0.peg.4710 [g746] | -
UDPglucose--hexose-1-phosphate uridylyltransferase | (2R,3R,4S,5R,6R)-3,4,5-trihydroxy-6-(hydroxymethyl)oxan-2-yl phosphate + UDPglucose ⇌ D-Glucose 1-phosphate + UDP-D-galactose(2-) | cytosol | 2.7.7.12 | - | -
xylose isomerase | aldehydo-D-xylose ⇌ D-xylulose | cytosol | 5.3.1.5 | 0000000.0.peg.266 [g767] | -
xylulokinase | ATP + D-xylulose → ADP + H+ + D-xylulose 5-phosphate(2-) | cytosol | 2.7.1.17 | 0000000.0.peg.265 [g768] | -

Subsystem: Alternate Carbon Metabolism